Drug metabolism - cytochrome P450 in an organism or community that the file does not name
Subsystem of 1496.6058.PATRIC.KEGGprot.bhi (csbl/cdifficile_diet_interactions), a genome-scale metabolic model of an organism or community that the file does not name. It holds 3 reactions and 1 gene.
The model file names no subsystems; reactions are grouped by the subsystem or pathway that their identifiers have in BiGG, VMH, KEGG or MetaCyc, so a group may be only a fragment of its pathway.
The model names genes by KEGG entries, such as toc:Toce_0214. These are probably homologs, not this organism's own genes.

1. 2-phenyl-1,3-propanediol monocarbamate:NAD+ oxidoreductase (rxn11834_c), EC 1.1.1.1
   2-Phenyl-1,3-propanediol monocarbamate + NAD <-> 3-Carbamoyl-2-phenylpropionaldehyde + NADH + H+  (cytosol)
   Genes: toc:Toce_0214

2. 4-hydroxy-5-phenyltetrahydro-1,3-oxazin-2-one:NAD+ oxidoreductase (rxn11838_c), EC 1.1.1.1
   4-Hydroxy-5-phenyltetrahydro-1,3-oxazin-2-one + NAD -> 5-Phenyl-1,3-oxazinane-2,4-dione + NADH + H+  (cytosol)
   Genes: toc:Toce_0214

3. alcophosphamide:NAD+ oxidoreductase (rxn11809_c), EC 1.1.1.1
   Aldophosphamide + NADH + H+ <-> Alcophosphamide + NAD  (cytosol)
   Genes: toc:Toce_0214